Path2Models BMID000000141245: Cyanoamino acid metabolism
Organism: Acidilobus saccharovorans (strain DSM 16705 / VKM B-2471 / 345-15)
8 reactions and 8 genes.
The model assigns no subsystems; reactions are grouped by the KEGG pathway of their KEGG reaction, so a group may be only a fragment of its pathway. Arrows are two-way because the pipeline did not curate directions.

reaction | equation | compartment | EC | gene rule | PMID
MNXR2619_i: 5,10-Methylenetetrahydrofolate:glycine hydroxymethyltransferase | (6R)-5,10-methylenetetrahydrofolate + H2O + glycine <=> L-serine + (6S)-5,6,7,8-tetrahydrofolate | intracellular | 2.1.2.1 | glyA [ASAC_1235] or gcvT [ASAC_0569] or MetaCyc_GH9G_1279_MONOMER | -
MNXR22682_i: RXN-5341.c | H2O + linamarin <=> beta-D-glucose + 2-hydroxy-2-methylpropanenitrile | intracellular | 3.2.1.21 | ASAC_RS06985 [ASAC_1378] or MetaCyc_GH9G_1424_MONOMER | -
MNXR23958_i: RXN-9674.c | beta-D-glucose + (2R)-2-hydroxy-2-methylbutanenitrile <=> lotaustralin + H2O | intracellular | 3.2.1.21 | ASAC_RS06985 [ASAC_1378] or MetaCyc_GH9G_1424_MONOMER | -
MNXR12066_i: RXN-9588.c | H2O + dhurrin <=> beta-D-glucose + (S)-4-hydroxymandelonitrile | intracellular | 3.2.1.-, 3.2.1.21 | ASAC_RS06985 [ASAC_1378] | -
MNXR8496_i: amygdalin beta-glucosidase | H2O + (R)-amygdalin <=> (R)-prunasin + D-glucopyranose | intracellular | 3.2.1.117, 3.2.1.21 | ASAC_RS06985 [ASAC_1378] | -
MNXR8497_i: (R)-Prunasin beta-D-glucohydrolase | H2O + (R)-prunasin <=> mandelonitrile + D-glucopyranose | intracellular | 3.2.1.118, 3.2.1.21 | ASAC_RS06985 [ASAC_1378] | -
MNXR844_i: L-aspartate:ammonia ligase (AMP-forming) | H(+) + diphosphate(3-) + AMP + L-asparagine zwitterion <=> NH4(+) + ATP + L-aspartate(1-) | intracellular | 6.3.1.1, 6.3.5.4 | ASAC_RS00735 [ASAC_0147] or MetaCyc_GH9G_150_MONOMER | -
MNXR842_i: L-Asparagine amidohydrolase | NH4(+) + L-aspartate(1-) <=> L-asparagine zwitterion + H2O | intracellular | 3.5.1.1, 3.5.1.38, 3.5.5.4 | ASAC_RS00735 [ASAC_0147] or MetaCyc_GH9G_827_MONOMER | -

Genes: glyA, gcvT, MetaCyc_GH9G_1279_MONOMER, ASAC_RS06985, MetaCyc_GH9G_1424_MONOMER, ASAC_RS00735, MetaCyc_GH9G_150_MONOMER, MetaCyc_GH9G_827_MONOMER